One subsystem of Model Exported from COBRA Toolbox (emilpaulitz/PCM), a genome-scale metabolic model of Arabidopsis thaliana: 7 reactions and 8 genes.

- Hydrosulfide + O-Acetyl-L-serine → Acetate + Cysteine in the chloroplast. O3-acetyl-L-serine:hydrogen-sulfide 2-amino-2-carboxyethyltransferase; (EC 2.5.1.47), encoded by LOC120081312 or LOC120089862 or lcl_NC_052355.1_prot_XP_038891996.1_1942 or lcl_NC_052355.1_prot_XP_038891997.1_1943.
- H2O, water + O2, oxygen + Sulfite → Hydrogen peroxide + Sulfate in the chloroplast. sulfite:oxygen oxidoreductase (EC 1.8.3.1), no gene assigned. Imported from aragem model, gpr from Uniprot
- H2O, water + 3'-Phosphoadenylyl sulfate → Orthophosphate + 4 H+, proton + Adenosine 5-phosphosulfate in the chloroplast. 3'-phospho-5'-adenylyl sulfate 3'-phosphohydrolase (EC 3.1.3.7), no gene assigned. Imported from aragem model, gpr from Uniprot
- Adenosine 5-triphosphate + 3 H+, proton + Adenosine 5-phosphosulfate → Adenosine 5-diphosphate + 3'-Phosphoadenylyl sulfate in the chloroplast. ATP:adenylylsulfate 3'-phosphotransferase (EC 2.7.1.25), encoded by APK [At2g14750] or APK4 [At5g67520] or AKN2 [At4g39940]. Imported from aragem model, gpr from Uniprot
- H+, proton + Hydrosulfide + O-Succinyl-L-homoserine → Homocysteine + Succinate in the chloroplast. O4-succinyl-L-homoserine:hydrogen sulfide S-(3-amino-3-carboxypropyl)transferase; (EC 2.5.1.48), no gene assigned. Imported from aragem model, gpr from Uniprot
- H+, proton + Homoserine + Succinyl-CoA ⇌ CoA + O-Succinyl-L-homoserine in the chloroplast. succinyl-CoA:L-homoserine O-succinyltransferase (EC 2.3.1.46), encoded by unknown gene.
- H2O, water + Adenosine 5-phosphosulfate → Adenosine 5-monophosphate + Sulfate + 2 H+, proton in the chloroplast. adenylylsulfate sulfohydrolase (EC 3.6.2.1), encoded by HIT3 [At3g56490]. Imported from aragem model, gpr from Uniprot

Genes: LOC120081312, LOC120089862, lcl_NC_052355.1_prot_XP_038891996.1_1942, lcl_NC_052355.1_prot_XP_038891997.1_1943, APK, APK4, AKN2, HIT3

Subsystem: Sulfur metabolism